Glycolysis / Gluconeogenesis in an organism or community that the file does not name
Subsystem of FNEB6-bin-6_model_KBase_model (celawson87/reverseEcology), a genome-scale metabolic model of an organism or community that the file does not name. It holds 21 reactions and 34 genes.
The model file names no subsystems; reactions are grouped by the subsystem or pathway that their identifiers have in BiGG, VMH, KEGG or MetaCyc, so a group may be only a fragment of its pathway.

reaction | equation | compartment | EC | gene rule | PMID
rxn00519_c0: ITP oxaloacetate carboxy lyase adding ITP phosphoenolpyruvate forming | Oxaloacetate + ITP ⇌ CO2 + Phosphoenolpyruvate + IDP | cytosol_0 | 4.1.1.32 | FNEB6-bin-6.genome.CDS.4713 | -
rxn00148_c0: ATP pyruvate 2 O phosphotransferase | ATP + Pyruvate ⇌ ADP + Phosphoenolpyruvate + H+ | cytosol_0 | 2.7.1.40 | FNEB6-bin-6.genome.CDS.5085 | -
rxn00459_c0: 2 phospho D glycerate hydro lyase phosphoenolpyruvate forming | 2-Phospho-D-glycerate ⇌ H2O + Phosphoenolpyruvate | cytosol_0 | 4.2.1.11 | ((FNEB6-bin-6.genome.CDS.5768)) or ((FNEB6-bin-6.genome.CDS.7766)) | -
rxn00781_c0: D-Glyceraldehyde-3-phosphate:NAD+ oxidoreductase(phosphorylating) | NAD + Phosphate + Glyceraldehyde3-phosphate ⇌ NADH + H+ + 1,3-Bisphospho-D-glycerate | cytosol_0 | 1.2.1.12, 1.2.1.59 | FNEB6-bin-6.genome.CDS.5546 or FNEB6-bin-6.genome.CDS.7139 | -
rxn01100_c0: ATP:3-phospho-D-glycerate 1-phosphotransferase | ATP + 3-Phosphoglycerate ⇌ ADP + 1,3-Bisphospho-D-glycerate | cytosol_0 | 2.7.2.3 | FNEB6-bin-6.genome.CDS.7079 | -
rxn01216_c0: 3 phospho D glycerate 1 2 phosphomutase | H+ + 1,3-Bisphospho-D-glycerate ⇌ DPG | cytosol_0 | 5.4.2.1, 5.4.2.4 | FNEB6-bin-6.genome.CDS.5561 | -
rxn00305_c0: GTP oxaloacetate carboxy lyase adding GTPphosphoenolpyruvate forming | Oxaloacetate + GTP → CO2 + GDP + Phosphoenolpyruvate | cytosol_0 | 4.1.1.32 | ((FNEB6-bin-6.genome.CDS.7011)) or ((FNEB6-bin-6.genome.CDS.4713)) | -
rxn00499_c0: (S)-Lactate:NAD+ oxidoreductase | NAD + L-Lactate ⇌ NADH + Pyruvate + H+ | cytosol_0 | 1.1.1.27 | ((FNEB6-bin-6.genome.CDS.5749)) or ((FNEB6-bin-6.genome.CDS.5749)) | -
rxn00011_c0: pyruvate thiamin diphosphate acetaldehydetransferase decarboxylating | Pyruvate + TPP + H+ → CO2 + 2-Hydroxyethyl-ThPP | cytosol_0 | 1.2.4.1, 2.2.1.6, 4.1.1.1 | ((FNEB6-bin-6.genome.CDS.6679)) or ((FNEB6-bin-6.genome.CDS.5274) and (FNEB6-bin-6.genome.CDS.7024)) | -
rxn02342_c0: 2-(alpha-Hydroxyethyl)thiamine diphosphate:lipoamide | Lipoamide + 2-Hydroxyethyl-ThPP ⇌ TPP + S-Acetyldihydrolipoamide | cytosol_0 | 1.2.4.1 | (FNEB6-bin-6.genome.CDS.5274) and (FNEB6-bin-6.genome.CDS.7024) | -
rxn01871_c0: acetyl-CoA:enzyme N6-(dihydrolipoyl)lysine S-acetyltransferase | Acetyl-CoA + Dihydrolipoamide ⇌ CoA + S-Acetyldihydrolipoamide | cytosol_0 | 2.3.1.12 | FNEB6-bin-6.genome.CDS.7145 | -
rxn00747_c0: D glyceraldehyde 3 phosphate aldose ketose isomerase | Glyceraldehyde3-phosphate ⇌ Glycerone-phosphate | cytosol_0 | 5.3.1.1 | FNEB6-bin-6.genome.CDS.6214 | -
rxn01106_c0: 2-Phospho-D-glycerate 2,3-phosphomutase | 2-Phospho-D-glycerate ⇌ 3-Phosphoglycerate | cytosol_0 | 5.4.2.1, 5.4.2.11, 5.4.2.12 | ((FNEB6-bin-6.genome.CDS.5398)) or ((FNEB6-bin-6.genome.CDS.5528)) | -
rxn00543_c0: Ethanol:NAD+ oxidoreductase | NAD + Ethanol ⇌ NADH + H+ + Acetaldehyde | cytosol_0 | 1.1.1.1, 1.1.1.71 | ((FNEB6-bin-6.genome.CDS.7645 or FNEB6-bin-6.genome.CDS.6754 or FNEB6-bin-6.genome.CDS.7951 or FNEB6-bin-6.genome.CDS.8536 or FNEB6-bin-6.genome.CDS.5260 or FNEB6-bin-6.genome.CDS.8779)) or ((FNEB6-bin-6.genome.CDS.6754 or FNEB6-bin-6.genome.CDS.8536 or FNEB6-bin-6.genome.CDS.5260 or FNEB6-bin-6.genome.CDS.7951 or FNEB6-bin-6.genome.CDS.7645 or FNEB6-bin-6.genome.CDS.8779)) | -
rxn00506_c0: Acetaldehyde:NAD+ oxidoreductase | H2O + NAD + Acetaldehyde → NADH + Acetate + 2 H+ | cytosol_0 | 1.2.1.3, 1.2.1.5 | FNEB6-bin-6.genome.CDS.6504 or FNEB6-bin-6.genome.CDS.5258 | -
rxn00175_c0: Acetate:CoA ligase (AMP-forming) | ATP + CoA + Acetate ⇌ PPi + AMP + Acetyl-CoA + H+ | cytosol_0 | 6.2.1.1 | FNEB6-bin-6.genome.CDS.6803 | -
rxn00704_c0: alpha-D-Glucose 1-phosphate 1,6-phosphomutase | Glucose-1-phosphate ⇌ D-glucose-6-phosphate | cytosol_0 | 5.4.2.2, 5.4.2.5 | ((FNEB6-bin-6.genome.CDS.7008)) or ((FNEB6-bin-6.genome.CDS.5583 or FNEB6-bin-6.genome.CDS.8520 or FNEB6-bin-6.genome.CDS.7595)) | -
rxn01977_c0: alpha-D-Glucose 6-phosphate ketol-isomerase | D-glucose-6-phosphate ⇌ beta-D-Glucose 6-phosphate | cytosol_0 | 5.1.3.15, 5.3.1.9 | FNEB6-bin-6.genome.CDS.6640 | -
rxn02380_c0: beta-D-Glucose 6-phosphate ketol-isomerase | beta-D-Glucose 6-phosphate ⇌ D-fructose-6-phosphate | cytosol_0 | 5.3.1.9 | ((FNEB6-bin-6.genome.CDS.6239)) or ((FNEB6-bin-6.genome.CDS.6640)) | -
rxn01169_c0: ATP beta D glucose 6 phosphotransferase | ATP + beta-D-Glucose ⇌ ADP + H+ + beta-D-Glucose 6-phosphate | cytosol_0 | 2.7.1.1, 2.7.1.2 | FNEB6-bin-6.genome.CDS.6642 | -
rxn01171_c0: D glucose 1 epimerase | D-Glucose ⇌ beta-D-Glucose | cytosol_0 | 5.1.3.3 | FNEB6-bin-6.genome.CDS.5066 | -